One carbon pool by folate in Desulfofarcimen acetoxidans DSM 771
Subsystem of KBase model GCF_000024205.1, a genome-scale metabolic model of Desulfofarcimen acetoxidans DSM 771. It holds 8 reactions and 6 genes.
The model file names no subsystems; reactions are grouped by the subsystem or pathway that their identifiers have in BiGG, VMH, KEGG or MetaCyc, so a group may be only a fragment of its pathway.

reaction | equation | compartment | EC | gene rule | PMID
rxn00910_c0: 5-methyltetrahydrofolate:NADP+ oxidoreductase | NADP + 5-Methyltetrahydrofolate <-> NADPH + H+ + 5-10-Methylenetetrahydrofolate | cytosol | 1.5.1.20 | DTOX_RS06230 and DTOX_RS02620 | -
rxn00907_c0: 5,10-methylenetetrahydrofolate:NADP+ oxidoreductase | NADP + 5-10-Methylenetetrahydrofolate <-> NADPH + 5-10-Methenyltetrahydrofolate | cytosol | 1.5.1.5 | DTOX_RS12670 | -
rxn01211_c0: 5,10-Methenyltetrahydrofolate 5-hydrolase(decyclizing) | H2O + 5-10-Methenyltetrahydrofolate <-> H+ + 10-Formyltetrahydrofolate | cytosol | 3.5.4.9 | DTOX_RS01150 or DTOX_RS12670 | -
rxn00690_c0: Formate:tetrahydrofolate ligase (ADP-forming) | ATP + Formate + Tetrahydrofolate <-> ADP + Phosphate + 10-Formyltetrahydrofolate | cytosol | 6.3.4.3 | DTOX_RS01150 | -
rxn01654_c0: 5-Formiminotetrahydrofolate ammonia-lyase (cyclizing) | NH3 + 5-10-Methenyltetrahydrofolate -> 2 H+ + 5-Formiminotetrahydrofolate | cytosol | 4.3.1.4 | DTOX_RS12665 | -
rxn04954_c0: 5-methyltetrahydrofolate:NAD+ oxidoreductase | NAD + 5-Methyltetrahydrofolate <-> NADH + H+ + 5-10-Methylenetetrahydrofolate | cytosol | 1.5.1.20 | DTOX_RS06230 and DTOX_RS02620 | -
rxn01653_c0: 5-Formyltetrahydrofolate cyclo-ligase (ADP-forming) | ATP + 5-Formyltetrahydrofolate -> ADP + Phosphate + 5-10-Methenyltetrahydrofolate | cytosol | 6.3.3.2 | DTOX_RS17005 | -
rxn00686_c0: 5,6,7,8-Tetrahydrofolate:NADP+ oxidoreductase | NADPH + H+ + Dihydrofolate -> NADP + Tetrahydrofolate | cytosol | 1.5.1.3 | - | -

Genes: DTOX_RS06230, DTOX_RS02620, DTOX_RS12670, DTOX_RS01150, DTOX_RS12665, DTOX_RS17005